Reactions with no subsystem in Komagataella phaffii GS115 (part 122 of 128)
Subsystem of pcSecPichia (edkerk/pcSecYeastSpecies), a genome-scale metabolic model of Komagataella phaffii GS115. It holds 18061 reactions and 849 genes.

17807. r_PAS_c121_0005_peptide_translation
   1646 H2O + 823 ATP + 823 GTP + 11 L-Tyrosyl-tRNA(Tyr) + 21 L-Alanyl-tRNA(Ala) + 18 L-Arginyl-tRNA(Arg) + 12 L-Asparaginyl-tRNA(Asn) + 2 L-Cysteinyl-tRNA(Cys) + 9 L-Glutaminyl-tRNA(Gln) + 11 Glycyl-tRNA(Gly) + 6 L-Histidyl-tRNA(His) + 20 L-Isoleucyl-tRNA(Ile) + 37 L-Leucyl-tRNA(Leu) + 48 L-Lysine-tRNA (Lys) + 3 L-Methionyl-tRNA (Met) + 17 L-Phenylalanyl-tRNA(Phe) + 23 L-Prolyl-tRNA(Pro) + 40 L-Seryl-tRNA(Ser) + 22 L-Threonyl-tRNA(Thr) + 36 L-Valyl-tRNA(Val) + 32 L-Aspartyl-tRNA(Asp) + 43 L-Glutamyl-tRNA(Glu) → 1646 H+ + 1646 Phosphate + 823 ADP + 823 GDP + 11 tRNA(Tyr) + 21 tRNA(Ala) + 18 tRNA(Arg) + 12 tRNA(Asn) + 2 tRNA(Cys) + 9 tRNA(Gln) + 11 tRNA(Gly) + 6 tRNA(His) + 20 tRNA(Ile) + 37 tRNA(Leu) + 48 tRNA(Lys) + 3 tRNA(Met) + 17 tRNA(Phe) + 23 tRNA(Pro) + 40 tRNA(Ser) + 22 tRNA(Thr) + 36 tRNA(Val) + 32 tRNA(Asp) + 43 tRNA (Glu) + PAS_c121_0005_peptide  (cytoplasm)

17808. r_PAS_c131_0011_peptide_translation
   538 H2O + 269 ATP + 269 GTP + 13 L-Alanyl-tRNA(Ala) + 10 L-Arginyl-tRNA(Arg) + 5 L-Asparaginyl-tRNA(Asn) + 10 L-Glutaminyl-tRNA(Gln) + 4 Glycyl-tRNA(Gly) + 8 L-Isoleucyl-tRNA(Ile) + 13 L-Leucyl-tRNA(Leu) + 7 L-Lysine-tRNA (Lys) + 2 L-Methionyl-tRNA (Met) + 3 L-Phenylalanyl-tRNA(Phe) + 2 L-Prolyl-tRNA(Pro) + 13 L-Seryl-tRNA(Ser) + 3 L-Threonyl-tRNA(Thr) + 4 L-Tryptophanyl-tRNA(Trp) + 15 L-Valyl-tRNA(Val) + 13 L-Aspartyl-tRNA(Asp) + 9 L-Glutamyl-tRNA(Glu) → 538 H+ + 538 Phosphate + 269 ADP + 269 GDP + 13 tRNA(Ala) + 10 tRNA(Arg) + 5 tRNA(Asn) + 10 tRNA(Gln) + 4 tRNA(Gly) + 8 tRNA(Ile) + 13 tRNA(Leu) + 7 tRNA(Lys) + 2 tRNA(Met) + 3 tRNA(Phe) + 2 tRNA(Pro) + 13 tRNA(Ser) + 3 tRNA(Thr) + 4 tRNA(Trp) + 15 tRNA(Val) + 13 tRNA(Asp) + 9 tRNA (Glu) + PAS_c131_0011_peptide  (cytoplasm)

17809. r_PAS_chr1-1_0004_peptide_translation
   3754 H2O + 1877 ATP + 1877 GTP + 23 L-Tyrosyl-tRNA(Tyr) + 52 L-Alanyl-tRNA(Ala) + 40 L-Arginyl-tRNA(Arg) + 56 L-Asparaginyl-tRNA(Asn) + 9 L-Cysteinyl-tRNA(Cys) + 28 L-Glutaminyl-tRNA(Gln) + 61 Glycyl-tRNA(Gly) + 26 L-Histidyl-tRNA(His) + 61 L-Isoleucyl-tRNA(Ile) + 77 L-Leucyl-tRNA(Leu) + 61 L-Lysine-tRNA (Lys) + 18 L-Methionyl-tRNA (Met) + 51 L-Phenylalanyl-tRNA(Phe) + 34 L-Prolyl-tRNA(Pro) + 84 L-Seryl-tRNA(Ser) + 73 L-Threonyl-tRNA(Thr) + 9 L-Tryptophanyl-tRNA(Trp) + 74 L-Valyl-tRNA(Val) + 53 L-Aspartyl-tRNA(Asp) + 48 L-Glutamyl-tRNA(Glu) → 3754 H+ + 3754 Phosphate + 1877 ADP + 1877 GDP + 23 tRNA(Tyr) + 52 tRNA(Ala) + 40 tRNA(Arg) + 56 tRNA(Asn) + 9 tRNA(Cys) + 28 tRNA(Gln) + 61 tRNA(Gly) + 26 tRNA(His) + 61 tRNA(Ile) + 77 tRNA(Leu) + 61 tRNA(Lys) + 18 tRNA(Met) + 51 tRNA(Phe) + 34 tRNA(Pro) + 84 tRNA(Ser) + 73 tRNA(Thr) + 9 tRNA(Trp) + 74 tRNA(Val) + 53 tRNA(Asp) + 48 tRNA (Glu) + PAS_chr1-1_0004_peptide  (cytoplasm)

17810. r_PAS_chr1-1_0022_peptide_translation
   1474 H2O + 737 ATP + 737 GTP + 13 L-Tyrosyl-tRNA(Tyr) + 15 L-Alanyl-tRNA(Ala) + 10 L-Arginyl-tRNA(Arg) + 9 L-Asparaginyl-tRNA(Asn) + 2 L-Cysteinyl-tRNA(Cys) + 12 L-Glutaminyl-tRNA(Gln) + 11 Glycyl-tRNA(Gly) + 7 L-Histidyl-tRNA(His) + 22 L-Isoleucyl-tRNA(Ile) + 38 L-Leucyl-tRNA(Leu) + 42 L-Lysine-tRNA (Lys) + 6 L-Methionyl-tRNA (Met) + 12 L-Phenylalanyl-tRNA(Phe) + 20 L-Prolyl-tRNA(Pro) + 21 L-Seryl-tRNA(Ser) + 19 L-Threonyl-tRNA(Thr) + 8 L-Tryptophanyl-tRNA(Trp) + 14 L-Valyl-tRNA(Val) + 38 L-Aspartyl-tRNA(Asp) + 49 L-Glutamyl-tRNA(Glu) → 1474 H+ + 1474 Phosphate + 737 ADP + 737 GDP + 13 tRNA(Tyr) + 15 tRNA(Ala) + 10 tRNA(Arg) + 9 tRNA(Asn) + 2 tRNA(Cys) + 12 tRNA(Gln) + 11 tRNA(Gly) + 7 tRNA(His) + 22 tRNA(Ile) + 38 tRNA(Leu) + 42 tRNA(Lys) + 6 tRNA(Met) + 12 tRNA(Phe) + 20 tRNA(Pro) + 21 tRNA(Ser) + 19 tRNA(Thr) + 8 tRNA(Trp) + 14 tRNA(Val) + 38 tRNA(Asp) + 49 tRNA (Glu) + PAS_chr1-1_0022_peptide  (cytoplasm)

17811. r_PAS_chr1-1_0031_peptide_translation
   1634 H2O + 817 ATP + 817 GTP + 14 L-Tyrosyl-tRNA(Tyr) + 21 L-Alanyl-tRNA(Ala) + 25 L-Arginyl-tRNA(Arg) + 16 L-Asparaginyl-tRNA(Asn) + 8 L-Cysteinyl-tRNA(Cys) + 19 L-Glutaminyl-tRNA(Gln) + 22 Glycyl-tRNA(Gly) + 13 L-Histidyl-tRNA(His) + 16 L-Isoleucyl-tRNA(Ile) + 33 L-Leucyl-tRNA(Leu) + 38 L-Lysine-tRNA (Lys) + 7 L-Methionyl-tRNA (Met) + 12 L-Phenylalanyl-tRNA(Phe) + 12 L-Prolyl-tRNA(Pro) + 23 L-Seryl-tRNA(Ser) + 23 L-Threonyl-tRNA(Thr) + 3 L-Tryptophanyl-tRNA(Trp) + 25 L-Valyl-tRNA(Val) + 29 L-Aspartyl-tRNA(Asp) + 49 L-Glutamyl-tRNA(Glu) → 1634 H+ + 1634 Phosphate + 817 ADP + 817 GDP + 14 tRNA(Tyr) + 21 tRNA(Ala) + 25 tRNA(Arg) + 16 tRNA(Asn) + 8 tRNA(Cys) + 19 tRNA(Gln) + 22 tRNA(Gly) + 13 tRNA(His) + 16 tRNA(Ile) + 33 tRNA(Leu) + 38 tRNA(Lys) + 7 tRNA(Met) + 12 tRNA(Phe) + 12 tRNA(Pro) + 23 tRNA(Ser) + 23 tRNA(Thr) + 3 tRNA(Trp) + 25 tRNA(Val) + 29 tRNA(Asp) + 49 tRNA (Glu) + PAS_chr1-1_0031_peptide  (cytoplasm)

17812. r_PAS_chr1-1_0046_peptide_translation
   1146 H2O + 573 ATP + 573 GTP + 7 L-Tyrosyl-tRNA(Tyr) + 15 L-Alanyl-tRNA(Ala) + 26 L-Arginyl-tRNA(Arg) + 12 L-Asparaginyl-tRNA(Asn) + L-Cysteinyl-tRNA(Cys) + 13 L-Glutaminyl-tRNA(Gln) + 11 Glycyl-tRNA(Gly) + 10 L-Histidyl-tRNA(His) + 11 L-Isoleucyl-tRNA(Ile) + 30 L-Leucyl-tRNA(Leu) + 18 L-Lysine-tRNA (Lys) + 4 L-Methionyl-tRNA (Met) + 13 L-Phenylalanyl-tRNA(Phe) + 13 L-Prolyl-tRNA(Pro) + 19 L-Seryl-tRNA(Ser) + 17 L-Threonyl-tRNA(Thr) + L-Tryptophanyl-tRNA(Trp) + 25 L-Valyl-tRNA(Val) + 20 L-Aspartyl-tRNA(Asp) + 20 L-Glutamyl-tRNA(Glu) → 1146 H+ + 1146 Phosphate + 573 ADP + 573 GDP + 7 tRNA(Tyr) + 15 tRNA(Ala) + 26 tRNA(Arg) + 12 tRNA(Asn) + tRNA(Cys) + 13 tRNA(Gln) + 11 tRNA(Gly) + 10 tRNA(His) + 11 tRNA(Ile) + 30 tRNA(Leu) + 18 tRNA(Lys) + 4 tRNA(Met) + 13 tRNA(Phe) + 13 tRNA(Pro) + 19 tRNA(Ser) + 17 tRNA(Thr) + tRNA(Trp) + 25 tRNA(Val) + 20 tRNA(Asp) + 20 tRNA (Glu) + PAS_chr1-1_0046_peptide  (cytoplasm)

17813. r_PAS_chr1-1_0058_peptide_translation
   2006 H2O + 1003 ATP + 1003 GTP + 8 L-Tyrosyl-tRNA(Tyr) + 46 L-Alanyl-tRNA(Ala) + 26 L-Arginyl-tRNA(Arg) + 22 L-Asparaginyl-tRNA(Asn) + L-Cysteinyl-tRNA(Cys) + 16 L-Glutaminyl-tRNA(Gln) + 28 Glycyl-tRNA(Gly) + 4 L-Histidyl-tRNA(His) + 27 L-Isoleucyl-tRNA(Ile) + 48 L-Leucyl-tRNA(Leu) + 58 L-Lysine-tRNA (Lys) + 10 L-Methionyl-tRNA (Met) + 12 L-Phenylalanyl-tRNA(Phe) + 22 L-Prolyl-tRNA(Pro) + 40 L-Seryl-tRNA(Ser) + 21 L-Threonyl-tRNA(Thr) + 6 L-Tryptophanyl-tRNA(Trp) + 30 L-Valyl-tRNA(Val) + 35 L-Aspartyl-tRNA(Asp) + 41 L-Glutamyl-tRNA(Glu) → 2006 H+ + 2006 Phosphate + 1003 ADP + 1003 GDP + 8 tRNA(Tyr) + 46 tRNA(Ala) + 26 tRNA(Arg) + 22 tRNA(Asn) + tRNA(Cys) + 16 tRNA(Gln) + 28 tRNA(Gly) + 4 tRNA(His) + 27 tRNA(Ile) + 48 tRNA(Leu) + 58 tRNA(Lys) + 10 tRNA(Met) + 12 tRNA(Phe) + 22 tRNA(Pro) + 40 tRNA(Ser) + 21 tRNA(Thr) + 6 tRNA(Trp) + 30 tRNA(Val) + 35 tRNA(Asp) + 41 tRNA (Glu) + PAS_chr1-1_0058_peptide  (cytoplasm)

17814. r_PAS_chr1-1_0061_peptide_translation
   2190 H2O + 1095 ATP + 1095 GTP + 15 L-Tyrosyl-tRNA(Tyr) + 38 L-Alanyl-tRNA(Ala) + 27 L-Arginyl-tRNA(Arg) + 28 L-Asparaginyl-tRNA(Asn) + 4 L-Cysteinyl-tRNA(Cys) + 23 L-Glutaminyl-tRNA(Gln) + 35 Glycyl-tRNA(Gly) + 7 L-Histidyl-tRNA(His) + 37 L-Isoleucyl-tRNA(Ile) + 54 L-Leucyl-tRNA(Leu) + 51 L-Lysine-tRNA (Lys) + 11 L-Methionyl-tRNA (Met) + 24 L-Phenylalanyl-tRNA(Phe) + 21 L-Prolyl-tRNA(Pro) + 43 L-Seryl-tRNA(Ser) + 34 L-Threonyl-tRNA(Thr) + 2 L-Tryptophanyl-tRNA(Trp) + 29 L-Valyl-tRNA(Val) + 32 L-Aspartyl-tRNA(Asp) + 32 L-Glutamyl-tRNA(Glu) → 2190 H+ + 2190 Phosphate + 1095 ADP + 1095 GDP + 15 tRNA(Tyr) + 38 tRNA(Ala) + 27 tRNA(Arg) + 28 tRNA(Asn) + 4 tRNA(Cys) + 23 tRNA(Gln) + 35 tRNA(Gly) + 7 tRNA(His) + 37 tRNA(Ile) + 54 tRNA(Leu) + 51 tRNA(Lys) + 11 tRNA(Met) + 24 tRNA(Phe) + 21 tRNA(Pro) + 43 tRNA(Ser) + 34 tRNA(Thr) + 2 tRNA(Trp) + 29 tRNA(Val) + 32 tRNA(Asp) + 32 tRNA (Glu) + PAS_chr1-1_0061_peptide  (cytoplasm)

17815. r_PAS_chr1-1_0065_peptide_translation
   2846 H2O + 1423 ATP + 1423 GTP + 20 L-Tyrosyl-tRNA(Tyr) + 31 L-Alanyl-tRNA(Ala) + 17 L-Arginyl-tRNA(Arg) + 48 L-Asparaginyl-tRNA(Asn) + 4 L-Cysteinyl-tRNA(Cys) + 19 L-Glutaminyl-tRNA(Gln) + 30 Glycyl-tRNA(Gly) + 13 L-Histidyl-tRNA(His) + 50 L-Isoleucyl-tRNA(Ile) + 86 L-Leucyl-tRNA(Leu) + 60 L-Lysine-tRNA (Lys) + 6 L-Methionyl-tRNA (Met) + 30 L-Phenylalanyl-tRNA(Phe) + 28 L-Prolyl-tRNA(Pro) + 79 L-Seryl-tRNA(Ser) + 45 L-Threonyl-tRNA(Thr) + 3 L-Tryptophanyl-tRNA(Trp) + 56 L-Valyl-tRNA(Val) + 38 L-Aspartyl-tRNA(Asp) + 48 L-Glutamyl-tRNA(Glu) → 2846 H+ + 2846 Phosphate + 1423 ADP + 1423 GDP + 20 tRNA(Tyr) + 31 tRNA(Ala) + 17 tRNA(Arg) + 48 tRNA(Asn) + 4 tRNA(Cys) + 19 tRNA(Gln) + 30 tRNA(Gly) + 13 tRNA(His) + 50 tRNA(Ile) + 86 tRNA(Leu) + 60 tRNA(Lys) + 6 tRNA(Met) + 30 tRNA(Phe) + 28 tRNA(Pro) + 79 tRNA(Ser) + 45 tRNA(Thr) + 3 tRNA(Trp) + 56 tRNA(Val) + 38 tRNA(Asp) + 48 tRNA (Glu) + PAS_chr1-1_0065_peptide  (cytoplasm)

17816. r_PAS_chr1-1_0076_peptide_translation
   526 H2O + 263 ATP + 263 GTP + 3 L-Tyrosyl-tRNA(Tyr) + 7 L-Alanyl-tRNA(Ala) + 9 L-Arginyl-tRNA(Arg) + 7 L-Asparaginyl-tRNA(Asn) + L-Cysteinyl-tRNA(Cys) + 4 L-Glutaminyl-tRNA(Gln) + 11 Glycyl-tRNA(Gly) + 4 L-Histidyl-tRNA(His) + 13 L-Isoleucyl-tRNA(Ile) + 10 L-Leucyl-tRNA(Leu) + 10 L-Lysine-tRNA (Lys) + 4 L-Methionyl-tRNA (Met) + 6 L-Phenylalanyl-tRNA(Phe) + 3 L-Prolyl-tRNA(Pro) + 8 L-Seryl-tRNA(Ser) + 7 L-Threonyl-tRNA(Thr) + L-Tryptophanyl-tRNA(Trp) + 11 L-Valyl-tRNA(Val) + 6 L-Aspartyl-tRNA(Asp) + 6 L-Glutamyl-tRNA(Glu) → 526 H+ + 526 Phosphate + 263 ADP + 263 GDP + 3 tRNA(Tyr) + 7 tRNA(Ala) + 9 tRNA(Arg) + 7 tRNA(Asn) + tRNA(Cys) + 4 tRNA(Gln) + 11 tRNA(Gly) + 4 tRNA(His) + 13 tRNA(Ile) + 10 tRNA(Leu) + 10 tRNA(Lys) + 4 tRNA(Met) + 6 tRNA(Phe) + 3 tRNA(Pro) + 8 tRNA(Ser) + 7 tRNA(Thr) + tRNA(Trp) + 11 tRNA(Val) + 6 tRNA(Asp) + 6 tRNA (Glu) + PAS_chr1-1_0076_peptide  (cytoplasm)

17817. r_PAS_chr1-1_0088_peptide_translation
   802 H2O + 401 ATP + 401 GTP + 5 L-Tyrosyl-tRNA(Tyr) + 12 L-Alanyl-tRNA(Ala) + 8 L-Arginyl-tRNA(Arg) + 12 L-Asparaginyl-tRNA(Asn) + 12 L-Glutaminyl-tRNA(Gln) + 11 Glycyl-tRNA(Gly) + 8 L-Isoleucyl-tRNA(Ile) + 18 L-Leucyl-tRNA(Leu) + 26 L-Lysine-tRNA (Lys) + 5 L-Methionyl-tRNA (Met) + 2 L-Phenylalanyl-tRNA(Phe) + 12 L-Prolyl-tRNA(Pro) + 13 L-Seryl-tRNA(Ser) + 12 L-Threonyl-tRNA(Thr) + 4 L-Tryptophanyl-tRNA(Trp) + 11 L-Valyl-tRNA(Val) + 12 L-Aspartyl-tRNA(Asp) + 17 L-Glutamyl-tRNA(Glu) → 802 H+ + 802 Phosphate + 401 ADP + 401 GDP + 5 tRNA(Tyr) + 12 tRNA(Ala) + 8 tRNA(Arg) + 12 tRNA(Asn) + 12 tRNA(Gln) + 11 tRNA(Gly) + 8 tRNA(Ile) + 18 tRNA(Leu) + 26 tRNA(Lys) + 5 tRNA(Met) + 2 tRNA(Phe) + 12 tRNA(Pro) + 13 tRNA(Ser) + 12 tRNA(Thr) + 4 tRNA(Trp) + 11 tRNA(Val) + 12 tRNA(Asp) + 17 tRNA (Glu) + PAS_chr1-1_0088_peptide  (cytoplasm)

17818. r_PAS_chr1-1_0179_peptide_translation
   4766 H2O + 2383 ATP + 2383 GTP + 33 L-Tyrosyl-tRNA(Tyr) + 73 L-Alanyl-tRNA(Ala) + 65 L-Arginyl-tRNA(Arg) + 57 L-Asparaginyl-tRNA(Asn) + 3 L-Cysteinyl-tRNA(Cys) + 44 L-Glutaminyl-tRNA(Gln) + 66 Glycyl-tRNA(Gly) + 20 L-Histidyl-tRNA(His) + 51 L-Isoleucyl-tRNA(Ile) + 95 L-Leucyl-tRNA(Leu) + 125 L-Lysine-tRNA (Lys) + 26 L-Methionyl-tRNA (Met) + 49 L-Phenylalanyl-tRNA(Phe) + 54 L-Prolyl-tRNA(Pro) + 69 L-Seryl-tRNA(Ser) + 60 L-Threonyl-tRNA(Thr) + 11 L-Tryptophanyl-tRNA(Trp) + 71 L-Valyl-tRNA(Val) + 94 L-Aspartyl-tRNA(Asp) + 125 L-Glutamyl-tRNA(Glu) → 4766 H+ + 4766 Phosphate + 2383 ADP + 2383 GDP + 33 tRNA(Tyr) + 73 tRNA(Ala) + 65 tRNA(Arg) + 57 tRNA(Asn) + 3 tRNA(Cys) + 44 tRNA(Gln) + 66 tRNA(Gly) + 20 tRNA(His) + 51 tRNA(Ile) + 95 tRNA(Leu) + 125 tRNA(Lys) + 26 tRNA(Met) + 49 tRNA(Phe) + 54 tRNA(Pro) + 69 tRNA(Ser) + 60 tRNA(Thr) + 11 tRNA(Trp) + 71 tRNA(Val) + 94 tRNA(Asp) + 125 tRNA (Glu) + PAS_chr1-1_0179_peptide  (cytoplasm)

17819. r_PAS_chr1-1_0183_peptide_translation
   874 H2O + 437 ATP + 437 GTP + 5 L-Tyrosyl-tRNA(Tyr) + 9 L-Alanyl-tRNA(Ala) + 9 L-Arginyl-tRNA(Arg) + 14 L-Asparaginyl-tRNA(Asn) + 2 L-Cysteinyl-tRNA(Cys) + 9 L-Glutaminyl-tRNA(Gln) + 9 Glycyl-tRNA(Gly) + 2 L-Histidyl-tRNA(His) + 9 L-Isoleucyl-tRNA(Ile) + 27 L-Leucyl-tRNA(Leu) + 27 L-Lysine-tRNA (Lys) + 8 L-Methionyl-tRNA (Met) + 9 L-Phenylalanyl-tRNA(Phe) + 9 L-Prolyl-tRNA(Pro) + 18 L-Seryl-tRNA(Ser) + 8 L-Threonyl-tRNA(Thr) + L-Tryptophanyl-tRNA(Trp) + 22 L-Valyl-tRNA(Val) + 13 L-Aspartyl-tRNA(Asp) + 8 L-Glutamyl-tRNA(Glu) → 874 H+ + 874 Phosphate + 437 ADP + 437 GDP + 5 tRNA(Tyr) + 9 tRNA(Ala) + 9 tRNA(Arg) + 14 tRNA(Asn) + 2 tRNA(Cys) + 9 tRNA(Gln) + 9 tRNA(Gly) + 2 tRNA(His) + 9 tRNA(Ile) + 27 tRNA(Leu) + 27 tRNA(Lys) + 8 tRNA(Met) + 9 tRNA(Phe) + 9 tRNA(Pro) + 18 tRNA(Ser) + 8 tRNA(Thr) + tRNA(Trp) + 22 tRNA(Val) + 13 tRNA(Asp) + 8 tRNA (Glu) + PAS_chr1-1_0183_peptide  (cytoplasm)

17820. r_PAS_chr1-1_0186_peptide_translation
   2674 H2O + 1337 ATP + 1337 GTP + 17 L-Tyrosyl-tRNA(Tyr) + 44 L-Alanyl-tRNA(Ala) + 32 L-Arginyl-tRNA(Arg) + 37 L-Asparaginyl-tRNA(Asn) + 4 L-Cysteinyl-tRNA(Cys) + 25 L-Glutaminyl-tRNA(Gln) + 35 Glycyl-tRNA(Gly) + 16 L-Histidyl-tRNA(His) + 29 L-Isoleucyl-tRNA(Ile) + 68 L-Leucyl-tRNA(Leu) + 62 L-Lysine-tRNA (Lys) + 6 L-Methionyl-tRNA (Met) + 23 L-Phenylalanyl-tRNA(Phe) + 36 L-Prolyl-tRNA(Pro) + 46 L-Seryl-tRNA(Ser) + 36 L-Threonyl-tRNA(Thr) + 7 L-Tryptophanyl-tRNA(Trp) + 37 L-Valyl-tRNA(Val) + 44 L-Aspartyl-tRNA(Asp) + 64 L-Glutamyl-tRNA(Glu) → 2674 H+ + 2674 Phosphate + 1337 ADP + 1337 GDP + 17 tRNA(Tyr) + 44 tRNA(Ala) + 32 tRNA(Arg) + 37 tRNA(Asn) + 4 tRNA(Cys) + 25 tRNA(Gln) + 35 tRNA(Gly) + 16 tRNA(His) + 29 tRNA(Ile) + 68 tRNA(Leu) + 62 tRNA(Lys) + 6 tRNA(Met) + 23 tRNA(Phe) + 36 tRNA(Pro) + 46 tRNA(Ser) + 36 tRNA(Thr) + 7 tRNA(Trp) + 37 tRNA(Val) + 44 tRNA(Asp) + 64 tRNA (Glu) + PAS_chr1-1_0186_peptide  (cytoplasm)

17821. r_PAS_chr1-1_0187_peptide_translation
   19806 H2O + 9903 ATP + 9903 GTP + 120 L-Tyrosyl-tRNA(Tyr) + 296 L-Alanyl-tRNA(Ala) + 189 L-Arginyl-tRNA(Arg) + 286 L-Asparaginyl-tRNA(Asn) + 41 L-Cysteinyl-tRNA(Cys) + 226 L-Glutaminyl-tRNA(Gln) + 203 Glycyl-tRNA(Gly) + 89 L-Histidyl-tRNA(His) + 300 L-Isoleucyl-tRNA(Ile) + 558 L-Leucyl-tRNA(Leu) + 319 L-Lysine-tRNA (Lys) + 86 L-Methionyl-tRNA (Met) + 239 L-Phenylalanyl-tRNA(Phe) + 179 L-Prolyl-tRNA(Pro) + 432 L-Seryl-tRNA(Ser) + 250 L-Threonyl-tRNA(Thr) + 46 L-Tryptophanyl-tRNA(Trp) + 312 L-Valyl-tRNA(Val) + 356 L-Aspartyl-tRNA(Asp) + 424 L-Glutamyl-tRNA(Glu) → 19806 H+ + 19806 Phosphate + 9903 ADP + 9903 GDP + 120 tRNA(Tyr) + 296 tRNA(Ala) + 189 tRNA(Arg) + 286 tRNA(Asn) + 41 tRNA(Cys) + 226 tRNA(Gln) + 203 tRNA(Gly) + 89 tRNA(His) + 300 tRNA(Ile) + 558 tRNA(Leu) + 319 tRNA(Lys) + 86 tRNA(Met) + 239 tRNA(Phe) + 179 tRNA(Pro) + 432 tRNA(Ser) + 250 tRNA(Thr) + 46 tRNA(Trp) + 312 tRNA(Val) + 356 tRNA(Asp) + 424 tRNA (Glu) + PAS_chr1-1_0187_peptide  (cytoplasm)

17822. r_PAS_chr1-1_0189_peptide_translation
   666 H2O + 333 ATP + 333 GTP + L-Tyrosyl-tRNA(Tyr) + 16 L-Alanyl-tRNA(Ala) + 8 L-Arginyl-tRNA(Arg) + 6 L-Asparaginyl-tRNA(Asn) + L-Cysteinyl-tRNA(Cys) + 6 L-Glutaminyl-tRNA(Gln) + 12 Glycyl-tRNA(Gly) + 2 L-Histidyl-tRNA(His) + 17 L-Isoleucyl-tRNA(Ile) + 10 L-Leucyl-tRNA(Leu) + 18 L-Lysine-tRNA (Lys) + 3 L-Methionyl-tRNA (Met) + 4 L-Phenylalanyl-tRNA(Phe) + 12 L-Prolyl-tRNA(Pro) + 11 L-Seryl-tRNA(Ser) + 6 L-Threonyl-tRNA(Thr) + 13 L-Valyl-tRNA(Val) + 9 L-Aspartyl-tRNA(Asp) + 11 L-Glutamyl-tRNA(Glu) → 666 H+ + 666 Phosphate + 333 ADP + 333 GDP + tRNA(Tyr) + 16 tRNA(Ala) + 8 tRNA(Arg) + 6 tRNA(Asn) + tRNA(Cys) + 6 tRNA(Gln) + 12 tRNA(Gly) + 2 tRNA(His) + 17 tRNA(Ile) + 10 tRNA(Leu) + 18 tRNA(Lys) + 3 tRNA(Met) + 4 tRNA(Phe) + 12 tRNA(Pro) + 11 tRNA(Ser) + 6 tRNA(Thr) + 13 tRNA(Val) + 9 tRNA(Asp) + 11 tRNA (Glu) + PAS_chr1-1_0189_peptide  (cytoplasm)

17823. r_PAS_chr1-1_0199_peptide_translation
   2798 H2O + 1399 ATP + 1399 GTP + 17 L-Tyrosyl-tRNA(Tyr) + 27 L-Alanyl-tRNA(Ala) + 26 L-Arginyl-tRNA(Arg) + 50 L-Asparaginyl-tRNA(Asn) + 13 L-Cysteinyl-tRNA(Cys) + 29 L-Glutaminyl-tRNA(Gln) + 43 Glycyl-tRNA(Gly) + 12 L-Histidyl-tRNA(His) + 43 L-Isoleucyl-tRNA(Ile) + 78 L-Leucyl-tRNA(Leu) + 47 L-Lysine-tRNA (Lys) + 4 L-Methionyl-tRNA (Met) + 25 L-Phenylalanyl-tRNA(Phe) + 22 L-Prolyl-tRNA(Pro) + 58 L-Seryl-tRNA(Ser) + 37 L-Threonyl-tRNA(Thr) + 15 L-Tryptophanyl-tRNA(Trp) + 67 L-Valyl-tRNA(Val) + 50 L-Aspartyl-tRNA(Asp) + 36 L-Glutamyl-tRNA(Glu) → 2798 H+ + 2798 Phosphate + 1399 ADP + 1399 GDP + 17 tRNA(Tyr) + 27 tRNA(Ala) + 26 tRNA(Arg) + 50 tRNA(Asn) + 13 tRNA(Cys) + 29 tRNA(Gln) + 43 tRNA(Gly) + 12 tRNA(His) + 43 tRNA(Ile) + 78 tRNA(Leu) + 47 tRNA(Lys) + 4 tRNA(Met) + 25 tRNA(Phe) + 22 tRNA(Pro) + 58 tRNA(Ser) + 37 tRNA(Thr) + 15 tRNA(Trp) + 67 tRNA(Val) + 50 tRNA(Asp) + 36 tRNA (Glu) + PAS_chr1-1_0199_peptide  (cytoplasm)

17824. r_PAS_chr1-1_0216_peptide_translation
   978 H2O + 489 ATP + 489 GTP + 6 L-Tyrosyl-tRNA(Tyr) + 34 L-Alanyl-tRNA(Ala) + 11 L-Arginyl-tRNA(Arg) + 11 L-Asparaginyl-tRNA(Asn) + L-Cysteinyl-tRNA(Cys) + 11 L-Glutaminyl-tRNA(Gln) + 8 Glycyl-tRNA(Gly) + 3 L-Histidyl-tRNA(His) + 11 L-Isoleucyl-tRNA(Ile) + 25 L-Leucyl-tRNA(Leu) + 27 L-Lysine-tRNA (Lys) + 3 L-Methionyl-tRNA (Met) + 6 L-Phenylalanyl-tRNA(Phe) + 13 L-Prolyl-tRNA(Pro) + 10 L-Seryl-tRNA(Ser) + 14 L-Threonyl-tRNA(Thr) + 2 L-Tryptophanyl-tRNA(Trp) + 21 L-Valyl-tRNA(Val) + 8 L-Aspartyl-tRNA(Asp) + 19 L-Glutamyl-tRNA(Glu) → 978 H+ + 978 Phosphate + 489 ADP + 489 GDP + 6 tRNA(Tyr) + 34 tRNA(Ala) + 11 tRNA(Arg) + 11 tRNA(Asn) + tRNA(Cys) + 11 tRNA(Gln) + 8 tRNA(Gly) + 3 tRNA(His) + 11 tRNA(Ile) + 25 tRNA(Leu) + 27 tRNA(Lys) + 3 tRNA(Met) + 6 tRNA(Phe) + 13 tRNA(Pro) + 10 tRNA(Ser) + 14 tRNA(Thr) + 2 tRNA(Trp) + 21 tRNA(Val) + 8 tRNA(Asp) + 19 tRNA (Glu) + PAS_chr1-1_0216_peptide  (cytoplasm)

17825. r_PAS_chr1-1_0219_peptide_translation
   1022 H2O + 511 ATP + 511 GTP + 5 L-Tyrosyl-tRNA(Tyr) + 23 L-Alanyl-tRNA(Ala) + 24 L-Arginyl-tRNA(Arg) + 12 L-Asparaginyl-tRNA(Asn) + 8 L-Glutaminyl-tRNA(Gln) + 36 Glycyl-tRNA(Gly) + 8 L-Histidyl-tRNA(His) + 21 L-Isoleucyl-tRNA(Ile) + 16 L-Leucyl-tRNA(Leu) + 21 L-Lysine-tRNA (Lys) + 3 L-Methionyl-tRNA (Met) + 5 L-Phenylalanyl-tRNA(Phe) + 11 L-Prolyl-tRNA(Pro) + 13 L-Seryl-tRNA(Ser) + 14 L-Threonyl-tRNA(Thr) + L-Tryptophanyl-tRNA(Trp) + 17 L-Valyl-tRNA(Val) + 8 L-Aspartyl-tRNA(Asp) + 9 L-Glutamyl-tRNA(Glu) → 1022 H+ + 1022 Phosphate + 511 ADP + 511 GDP + 5 tRNA(Tyr) + 23 tRNA(Ala) + 24 tRNA(Arg) + 12 tRNA(Asn) + 8 tRNA(Gln) + 36 tRNA(Gly) + 8 tRNA(His) + 21 tRNA(Ile) + 16 tRNA(Leu) + 21 tRNA(Lys) + 3 tRNA(Met) + 5 tRNA(Phe) + 11 tRNA(Pro) + 13 tRNA(Ser) + 14 tRNA(Thr) + tRNA(Trp) + 17 tRNA(Val) + 8 tRNA(Asp) + 9 tRNA (Glu) + PAS_chr1-1_0219_peptide  (cytoplasm)

17826. r_PAS_chr1-1_0236_peptide_translation
   770 H2O + 385 ATP + 385 GTP + 7 L-Tyrosyl-tRNA(Tyr) + 8 L-Alanyl-tRNA(Ala) + 12 L-Arginyl-tRNA(Arg) + 11 L-Asparaginyl-tRNA(Asn) + 2 L-Cysteinyl-tRNA(Cys) + 6 L-Glutaminyl-tRNA(Gln) + 12 Glycyl-tRNA(Gly) + 6 L-Histidyl-tRNA(His) + 16 L-Isoleucyl-tRNA(Ile) + 12 L-Leucyl-tRNA(Leu) + 18 L-Lysine-tRNA (Lys) + 4 L-Methionyl-tRNA (Met) + 6 L-Phenylalanyl-tRNA(Phe) + 3 L-Prolyl-tRNA(Pro) + 12 L-Seryl-tRNA(Ser) + 9 L-Threonyl-tRNA(Thr) + 24 L-Valyl-tRNA(Val) + 9 L-Aspartyl-tRNA(Asp) + 15 L-Glutamyl-tRNA(Glu) → 770 H+ + 770 Phosphate + 385 ADP + 385 GDP + 7 tRNA(Tyr) + 8 tRNA(Ala) + 12 tRNA(Arg) + 11 tRNA(Asn) + 2 tRNA(Cys) + 6 tRNA(Gln) + 12 tRNA(Gly) + 6 tRNA(His) + 16 tRNA(Ile) + 12 tRNA(Leu) + 18 tRNA(Lys) + 4 tRNA(Met) + 6 tRNA(Phe) + 3 tRNA(Pro) + 12 tRNA(Ser) + 9 tRNA(Thr) + 24 tRNA(Val) + 9 tRNA(Asp) + 15 tRNA (Glu) + PAS_chr1-1_0236_peptide  (cytoplasm)

17827. r_PAS_chr1-1_0283_peptide_translation
   334 H2O + 167 ATP + 167 GTP + 6 L-Alanyl-tRNA(Ala) + 4 L-Arginyl-tRNA(Arg) + 2 L-Asparaginyl-tRNA(Asn) + 6 L-Cysteinyl-tRNA(Cys) + 4 L-Glutaminyl-tRNA(Gln) + 4 Glycyl-tRNA(Gly) + 2 L-Histidyl-tRNA(His) + L-Isoleucyl-tRNA(Ile) + 7 L-Leucyl-tRNA(Leu) + 6 L-Lysine-tRNA (Lys) + 3 L-Methionyl-tRNA (Met) + 5 L-Phenylalanyl-tRNA(Phe) + 5 L-Prolyl-tRNA(Pro) + 5 L-Seryl-tRNA(Ser) + 9 L-Threonyl-tRNA(Thr) + 8 L-Valyl-tRNA(Val) + 3 L-Aspartyl-tRNA(Asp) + 3 L-Glutamyl-tRNA(Glu) → 334 H+ + 334 Phosphate + 167 ADP + 167 GDP + 6 tRNA(Ala) + 4 tRNA(Arg) + 2 tRNA(Asn) + 6 tRNA(Cys) + 4 tRNA(Gln) + 4 tRNA(Gly) + 2 tRNA(His) + tRNA(Ile) + 7 tRNA(Leu) + 6 tRNA(Lys) + 3 tRNA(Met) + 5 tRNA(Phe) + 5 tRNA(Pro) + 5 tRNA(Ser) + 9 tRNA(Thr) + 8 tRNA(Val) + 3 tRNA(Asp) + 3 tRNA (Glu) + PAS_chr1-1_0283_peptide  (cytoplasm)

17828. r_PAS_chr1-1_0291_peptide_translation
   1638 H2O + 819 ATP + 819 GTP + 10 L-Tyrosyl-tRNA(Tyr) + 19 L-Alanyl-tRNA(Ala) + 22 L-Arginyl-tRNA(Arg) + 27 L-Asparaginyl-tRNA(Asn) + 4 L-Cysteinyl-tRNA(Cys) + 17 L-Glutaminyl-tRNA(Gln) + 15 Glycyl-tRNA(Gly) + 9 L-Histidyl-tRNA(His) + 25 L-Isoleucyl-tRNA(Ile) + 35 L-Leucyl-tRNA(Leu) + 52 L-Lysine-tRNA (Lys) + 15 L-Methionyl-tRNA (Met) + 5 L-Phenylalanyl-tRNA(Phe) + 19 L-Prolyl-tRNA(Pro) + 27 L-Seryl-tRNA(Ser) + 15 L-Threonyl-tRNA(Thr) + 31 L-Valyl-tRNA(Val) + 23 L-Aspartyl-tRNA(Asp) + 39 L-Glutamyl-tRNA(Glu) → 1638 H+ + 1638 Phosphate + 819 ADP + 819 GDP + 10 tRNA(Tyr) + 19 tRNA(Ala) + 22 tRNA(Arg) + 27 tRNA(Asn) + 4 tRNA(Cys) + 17 tRNA(Gln) + 15 tRNA(Gly) + 9 tRNA(His) + 25 tRNA(Ile) + 35 tRNA(Leu) + 52 tRNA(Lys) + 15 tRNA(Met) + 5 tRNA(Phe) + 19 tRNA(Pro) + 27 tRNA(Ser) + 15 tRNA(Thr) + 31 tRNA(Val) + 23 tRNA(Asp) + 39 tRNA (Glu) + PAS_chr1-1_0291_peptide  (cytoplasm)

17829. r_PAS_chr1-1_0292_peptide_translation
   1918 H2O + 959 ATP + 959 GTP + 13 L-Tyrosyl-tRNA(Tyr) + 34 L-Alanyl-tRNA(Ala) + 28 L-Arginyl-tRNA(Arg) + 14 L-Asparaginyl-tRNA(Asn) + 5 L-Cysteinyl-tRNA(Cys) + 19 L-Glutaminyl-tRNA(Gln) + 23 Glycyl-tRNA(Gly) + 8 L-Histidyl-tRNA(His) + 34 L-Isoleucyl-tRNA(Ile) + 49 L-Leucyl-tRNA(Leu) + 44 L-Lysine-tRNA (Lys) + 13 L-Methionyl-tRNA (Met) + 15 L-Phenylalanyl-tRNA(Phe) + 26 L-Prolyl-tRNA(Pro) + 33 L-Seryl-tRNA(Ser) + 29 L-Threonyl-tRNA(Thr) + 31 L-Valyl-tRNA(Val) + 28 L-Aspartyl-tRNA(Asp) + 33 L-Glutamyl-tRNA(Glu) → 1918 H+ + 1918 Phosphate + 959 ADP + 959 GDP + 13 tRNA(Tyr) + 34 tRNA(Ala) + 28 tRNA(Arg) + 14 tRNA(Asn) + 5 tRNA(Cys) + 19 tRNA(Gln) + 23 tRNA(Gly) + 8 tRNA(His) + 34 tRNA(Ile) + 49 tRNA(Leu) + 44 tRNA(Lys) + 13 tRNA(Met) + 15 tRNA(Phe) + 26 tRNA(Pro) + 33 tRNA(Ser) + 29 tRNA(Thr) + 31 tRNA(Val) + 28 tRNA(Asp) + 33 tRNA (Glu) + PAS_chr1-1_0292_peptide  (cytoplasm)

17830. r_PAS_chr1-1_0302_peptide_translation
   486 H2O + 243 ATP + 243 GTP + 2 L-Tyrosyl-tRNA(Tyr) + 16 L-Alanyl-tRNA(Ala) + 15 L-Arginyl-tRNA(Arg) + 3 L-Asparaginyl-tRNA(Asn) + 7 L-Glutaminyl-tRNA(Gln) + 2 Glycyl-tRNA(Gly) + 2 L-Histidyl-tRNA(His) + 5 L-Isoleucyl-tRNA(Ile) + 13 L-Leucyl-tRNA(Leu) + 17 L-Lysine-tRNA (Lys) + 2 L-Methionyl-tRNA (Met) + L-Phenylalanyl-tRNA(Phe) + 3 L-Prolyl-tRNA(Pro) + 4 L-Seryl-tRNA(Ser) + 5 L-Threonyl-tRNA(Thr) + 9 L-Valyl-tRNA(Val) + 2 L-Aspartyl-tRNA(Asp) + 13 L-Glutamyl-tRNA(Glu) → 486 H+ + 486 Phosphate + 243 ADP + 243 GDP + 2 tRNA(Tyr) + 16 tRNA(Ala) + 15 tRNA(Arg) + 3 tRNA(Asn) + 7 tRNA(Gln) + 2 tRNA(Gly) + 2 tRNA(His) + 5 tRNA(Ile) + 13 tRNA(Leu) + 17 tRNA(Lys) + 2 tRNA(Met) + tRNA(Phe) + 3 tRNA(Pro) + 4 tRNA(Ser) + 5 tRNA(Thr) + 9 tRNA(Val) + 2 tRNA(Asp) + 13 tRNA (Glu) + PAS_chr1-1_0302_peptide  (cytoplasm)

17831. r_PAS_chr1-1_0331_peptide_translation
   1262 H2O + 631 ATP + 631 GTP + 7 L-Tyrosyl-tRNA(Tyr) + 15 L-Alanyl-tRNA(Ala) + 23 L-Arginyl-tRNA(Arg) + 15 L-Asparaginyl-tRNA(Asn) + 4 L-Cysteinyl-tRNA(Cys) + 14 L-Glutaminyl-tRNA(Gln) + 15 Glycyl-tRNA(Gly) + 6 L-Histidyl-tRNA(His) + 14 L-Isoleucyl-tRNA(Ile) + 27 L-Leucyl-tRNA(Leu) + 42 L-Lysine-tRNA (Lys) + 7 L-Methionyl-tRNA (Met) + 11 L-Phenylalanyl-tRNA(Phe) + 18 L-Prolyl-tRNA(Pro) + 11 L-Seryl-tRNA(Ser) + 12 L-Threonyl-tRNA(Thr) + 4 L-Tryptophanyl-tRNA(Trp) + 23 L-Valyl-tRNA(Val) + 21 L-Aspartyl-tRNA(Asp) + 26 L-Glutamyl-tRNA(Glu) → 1262 H+ + 1262 Phosphate + 631 ADP + 631 GDP + 7 tRNA(Tyr) + 15 tRNA(Ala) + 23 tRNA(Arg) + 15 tRNA(Asn) + 4 tRNA(Cys) + 14 tRNA(Gln) + 15 tRNA(Gly) + 6 tRNA(His) + 14 tRNA(Ile) + 27 tRNA(Leu) + 42 tRNA(Lys) + 7 tRNA(Met) + 11 tRNA(Phe) + 18 tRNA(Pro) + 11 tRNA(Ser) + 12 tRNA(Thr) + 4 tRNA(Trp) + 23 tRNA(Val) + 21 tRNA(Asp) + 26 tRNA (Glu) + PAS_chr1-1_0331_peptide  (cytoplasm)

17832. r_PAS_chr1-1_0335_peptide_translation
   1002 H2O + 501 ATP + 501 GTP + 4 L-Tyrosyl-tRNA(Tyr) + 16 L-Alanyl-tRNA(Ala) + 14 L-Arginyl-tRNA(Arg) + 6 L-Asparaginyl-tRNA(Asn) + 6 L-Cysteinyl-tRNA(Cys) + 9 L-Glutaminyl-tRNA(Gln) + 8 Glycyl-tRNA(Gly) + 7 L-Histidyl-tRNA(His) + 16 L-Isoleucyl-tRNA(Ile) + 26 L-Leucyl-tRNA(Leu) + 21 L-Lysine-tRNA (Lys) + 6 L-Methionyl-tRNA (Met) + 7 L-Phenylalanyl-tRNA(Phe) + 10 L-Prolyl-tRNA(Pro) + 24 L-Seryl-tRNA(Ser) + 16 L-Threonyl-tRNA(Thr) + L-Tryptophanyl-tRNA(Trp) + 21 L-Valyl-tRNA(Val) + 17 L-Aspartyl-tRNA(Asp) + 15 L-Glutamyl-tRNA(Glu) → 1002 H+ + 1002 Phosphate + 501 ADP + 501 GDP + 4 tRNA(Tyr) + 16 tRNA(Ala) + 14 tRNA(Arg) + 6 tRNA(Asn) + 6 tRNA(Cys) + 9 tRNA(Gln) + 8 tRNA(Gly) + 7 tRNA(His) + 16 tRNA(Ile) + 26 tRNA(Leu) + 21 tRNA(Lys) + 6 tRNA(Met) + 7 tRNA(Phe) + 10 tRNA(Pro) + 24 tRNA(Ser) + 16 tRNA(Thr) + tRNA(Trp) + 21 tRNA(Val) + 17 tRNA(Asp) + 15 tRNA (Glu) + PAS_chr1-1_0335_peptide  (cytoplasm)

17833. r_PAS_chr1-1_0337_peptide_translation
   342 H2O + 171 ATP + 171 GTP + 3 L-Tyrosyl-tRNA(Tyr) + 4 L-Alanyl-tRNA(Ala) + 11 L-Arginyl-tRNA(Arg) + 6 L-Asparaginyl-tRNA(Asn) + 4 L-Cysteinyl-tRNA(Cys) + 2 L-Glutaminyl-tRNA(Gln) + 8 Glycyl-tRNA(Gly) + 3 L-Histidyl-tRNA(His) + L-Isoleucyl-tRNA(Ile) + 3 L-Leucyl-tRNA(Leu) + 11 L-Lysine-tRNA (Lys) + 5 L-Methionyl-tRNA (Met) + 3 L-Phenylalanyl-tRNA(Phe) + 2 L-Prolyl-tRNA(Pro) + 9 L-Seryl-tRNA(Ser) + 8 L-Threonyl-tRNA(Thr) + L-Tryptophanyl-tRNA(Trp) + L-Glutamyl-tRNA(Glu) → 342 H+ + 342 Phosphate + 171 ADP + 171 GDP + 3 tRNA(Tyr) + 4 tRNA(Ala) + 11 tRNA(Arg) + 6 tRNA(Asn) + 4 tRNA(Cys) + 2 tRNA(Gln) + 8 tRNA(Gly) + 3 tRNA(His) + tRNA(Ile) + 3 tRNA(Leu) + 11 tRNA(Lys) + 5 tRNA(Met) + 3 tRNA(Phe) + 2 tRNA(Pro) + 9 tRNA(Ser) + 8 tRNA(Thr) + tRNA(Trp) + tRNA (Glu) + PAS_chr1-1_0337_peptide  (cytoplasm)

17834. r_PAS_chr1-1_0345_peptide_translation
   1194 H2O + 597 ATP + 597 GTP + 18 L-Tyrosyl-tRNA(Tyr) + 28 L-Alanyl-tRNA(Ala) + 21 L-Arginyl-tRNA(Arg) + 4 L-Asparaginyl-tRNA(Asn) + L-Cysteinyl-tRNA(Cys) + 12 L-Glutaminyl-tRNA(Gln) + 20 Glycyl-tRNA(Gly) + 8 L-Histidyl-tRNA(His) + 15 L-Isoleucyl-tRNA(Ile) + 23 L-Leucyl-tRNA(Leu) + 27 L-Lysine-tRNA (Lys) + 3 L-Methionyl-tRNA (Met) + 14 L-Phenylalanyl-tRNA(Phe) + 11 L-Prolyl-tRNA(Pro) + 12 L-Seryl-tRNA(Ser) + 18 L-Threonyl-tRNA(Thr) + 2 L-Tryptophanyl-tRNA(Trp) + 15 L-Valyl-tRNA(Val) + 17 L-Aspartyl-tRNA(Asp) + 29 L-Glutamyl-tRNA(Glu) → 1194 H+ + 1194 Phosphate + 597 ADP + 597 GDP + 18 tRNA(Tyr) + 28 tRNA(Ala) + 21 tRNA(Arg) + 4 tRNA(Asn) + tRNA(Cys) + 12 tRNA(Gln) + 20 tRNA(Gly) + 8 tRNA(His) + 15 tRNA(Ile) + 23 tRNA(Leu) + 27 tRNA(Lys) + 3 tRNA(Met) + 14 tRNA(Phe) + 11 tRNA(Pro) + 12 tRNA(Ser) + 18 tRNA(Thr) + 2 tRNA(Trp) + 15 tRNA(Val) + 17 tRNA(Asp) + 29 tRNA (Glu) + PAS_chr1-1_0345_peptide  (cytoplasm)

17835. r_PAS_chr1-1_0349_peptide_translation
   1230 H2O + 615 ATP + 615 GTP + 8 L-Tyrosyl-tRNA(Tyr) + 16 L-Alanyl-tRNA(Ala) + 13 L-Arginyl-tRNA(Arg) + 9 L-Asparaginyl-tRNA(Asn) + 5 L-Cysteinyl-tRNA(Cys) + 14 L-Glutaminyl-tRNA(Gln) + 12 Glycyl-tRNA(Gly) + 10 L-Histidyl-tRNA(His) + 22 L-Isoleucyl-tRNA(Ile) + 32 L-Leucyl-tRNA(Leu) + 36 L-Lysine-tRNA (Lys) + 7 L-Methionyl-tRNA (Met) + 17 L-Phenylalanyl-tRNA(Phe) + 12 L-Prolyl-tRNA(Pro) + 26 L-Seryl-tRNA(Ser) + 15 L-Threonyl-tRNA(Thr) + L-Tryptophanyl-tRNA(Trp) + 16 L-Valyl-tRNA(Val) + 17 L-Aspartyl-tRNA(Asp) + 19 L-Glutamyl-tRNA(Glu) → 1230 H+ + 1230 Phosphate + 615 ADP + 615 GDP + 8 tRNA(Tyr) + 16 tRNA(Ala) + 13 tRNA(Arg) + 9 tRNA(Asn) + 5 tRNA(Cys) + 14 tRNA(Gln) + 12 tRNA(Gly) + 10 tRNA(His) + 22 tRNA(Ile) + 32 tRNA(Leu) + 36 tRNA(Lys) + 7 tRNA(Met) + 17 tRNA(Phe) + 12 tRNA(Pro) + 26 tRNA(Ser) + 15 tRNA(Thr) + tRNA(Trp) + 16 tRNA(Val) + 17 tRNA(Asp) + 19 tRNA (Glu) + PAS_chr1-1_0349_peptide  (cytoplasm)

17836. r_PAS_chr1-1_0363_peptide_translation
   6674 H2O + 3337 ATP + 3337 GTP + 52 L-Tyrosyl-tRNA(Tyr) + 81 L-Alanyl-tRNA(Ala) + 75 L-Arginyl-tRNA(Arg) + 94 L-Asparaginyl-tRNA(Asn) + 20 L-Cysteinyl-tRNA(Cys) + 70 L-Glutaminyl-tRNA(Gln) + 81 Glycyl-tRNA(Gly) + 28 L-Histidyl-tRNA(His) + 103 L-Isoleucyl-tRNA(Ile) + 204 L-Leucyl-tRNA(Leu) + 87 L-Lysine-tRNA (Lys) + 29 L-Methionyl-tRNA (Met) + 74 L-Phenylalanyl-tRNA(Phe) + 59 L-Prolyl-tRNA(Pro) + 190 L-Seryl-tRNA(Ser) + 92 L-Threonyl-tRNA(Thr) + 10 L-Tryptophanyl-tRNA(Trp) + 87 L-Valyl-tRNA(Val) + 121 L-Aspartyl-tRNA(Asp) + 111 L-Glutamyl-tRNA(Glu) → 6674 H+ + 6674 Phosphate + 3337 ADP + 3337 GDP + 52 tRNA(Tyr) + 81 tRNA(Ala) + 75 tRNA(Arg) + 94 tRNA(Asn) + 20 tRNA(Cys) + 70 tRNA(Gln) + 81 tRNA(Gly) + 28 tRNA(His) + 103 tRNA(Ile) + 204 tRNA(Leu) + 87 tRNA(Lys) + 29 tRNA(Met) + 74 tRNA(Phe) + 59 tRNA(Pro) + 190 tRNA(Ser) + 92 tRNA(Thr) + 10 tRNA(Trp) + 87 tRNA(Val) + 121 tRNA(Asp) + 111 tRNA (Glu) + PAS_chr1-1_0363_peptide  (cytoplasm)

17837. r_PAS_chr1-1_0364_peptide_translation
   950 H2O + 475 ATP + 475 GTP + 10 L-Tyrosyl-tRNA(Tyr) + 9 L-Alanyl-tRNA(Ala) + 12 L-Arginyl-tRNA(Arg) + 9 L-Asparaginyl-tRNA(Asn) + 3 L-Cysteinyl-tRNA(Cys) + 9 L-Glutaminyl-tRNA(Gln) + 13 Glycyl-tRNA(Gly) + 2 L-Histidyl-tRNA(His) + 16 L-Isoleucyl-tRNA(Ile) + 19 L-Leucyl-tRNA(Leu) + 26 L-Lysine-tRNA (Lys) + 4 L-Methionyl-tRNA (Met) + 9 L-Phenylalanyl-tRNA(Phe) + 9 L-Prolyl-tRNA(Pro) + 15 L-Seryl-tRNA(Ser) + 14 L-Threonyl-tRNA(Thr) + 2 L-Tryptophanyl-tRNA(Trp) + 21 L-Valyl-tRNA(Val) + 16 L-Aspartyl-tRNA(Asp) + 19 L-Glutamyl-tRNA(Glu) → 950 H+ + 950 Phosphate + 475 ADP + 475 GDP + 10 tRNA(Tyr) + 9 tRNA(Ala) + 12 tRNA(Arg) + 9 tRNA(Asn) + 3 tRNA(Cys) + 9 tRNA(Gln) + 13 tRNA(Gly) + 2 tRNA(His) + 16 tRNA(Ile) + 19 tRNA(Leu) + 26 tRNA(Lys) + 4 tRNA(Met) + 9 tRNA(Phe) + 9 tRNA(Pro) + 15 tRNA(Ser) + 14 tRNA(Thr) + 2 tRNA(Trp) + 21 tRNA(Val) + 16 tRNA(Asp) + 19 tRNA (Glu) + PAS_chr1-1_0364_peptide  (cytoplasm)

17838. r_PAS_chr1-1_0377_peptide_translation
   2098 H2O + 1049 ATP + 1049 GTP + 14 L-Tyrosyl-tRNA(Tyr) + 20 L-Alanyl-tRNA(Ala) + 23 L-Arginyl-tRNA(Arg) + 28 L-Asparaginyl-tRNA(Asn) + 10 L-Cysteinyl-tRNA(Cys) + 20 L-Glutaminyl-tRNA(Gln) + 17 Glycyl-tRNA(Gly) + 17 L-Histidyl-tRNA(His) + 33 L-Isoleucyl-tRNA(Ile) + 44 L-Leucyl-tRNA(Leu) + 50 L-Lysine-tRNA (Lys) + 14 L-Methionyl-tRNA (Met) + 19 L-Phenylalanyl-tRNA(Phe) + 29 L-Prolyl-tRNA(Pro) + 51 L-Seryl-tRNA(Ser) + 34 L-Threonyl-tRNA(Thr) + 2 L-Tryptophanyl-tRNA(Trp) + 29 L-Valyl-tRNA(Val) + 38 L-Aspartyl-tRNA(Asp) + 32 L-Glutamyl-tRNA(Glu) → 2098 H+ + 2098 Phosphate + 1049 ADP + 1049 GDP + 14 tRNA(Tyr) + 20 tRNA(Ala) + 23 tRNA(Arg) + 28 tRNA(Asn) + 10 tRNA(Cys) + 20 tRNA(Gln) + 17 tRNA(Gly) + 17 tRNA(His) + 33 tRNA(Ile) + 44 tRNA(Leu) + 50 tRNA(Lys) + 14 tRNA(Met) + 19 tRNA(Phe) + 29 tRNA(Pro) + 51 tRNA(Ser) + 34 tRNA(Thr) + 2 tRNA(Trp) + 29 tRNA(Val) + 38 tRNA(Asp) + 32 tRNA (Glu) + PAS_chr1-1_0377_peptide  (cytoplasm)

17839. r_PAS_chr1-1_0382_peptide_translation
   770 H2O + 385 ATP + 385 GTP + 7 L-Tyrosyl-tRNA(Tyr) + 8 L-Alanyl-tRNA(Ala) + 12 L-Arginyl-tRNA(Arg) + 12 L-Asparaginyl-tRNA(Asn) + 2 L-Cysteinyl-tRNA(Cys) + 6 L-Glutaminyl-tRNA(Gln) + 12 Glycyl-tRNA(Gly) + 5 L-Histidyl-tRNA(His) + 17 L-Isoleucyl-tRNA(Ile) + 12 L-Leucyl-tRNA(Leu) + 18 L-Lysine-tRNA (Lys) + 4 L-Methionyl-tRNA (Met) + 6 L-Phenylalanyl-tRNA(Phe) + 3 L-Prolyl-tRNA(Pro) + 12 L-Seryl-tRNA(Ser) + 9 L-Threonyl-tRNA(Thr) + 23 L-Valyl-tRNA(Val) + 9 L-Aspartyl-tRNA(Asp) + 15 L-Glutamyl-tRNA(Glu) → 770 H+ + 770 Phosphate + 385 ADP + 385 GDP + 7 tRNA(Tyr) + 8 tRNA(Ala) + 12 tRNA(Arg) + 12 tRNA(Asn) + 2 tRNA(Cys) + 6 tRNA(Gln) + 12 tRNA(Gly) + 5 tRNA(His) + 17 tRNA(Ile) + 12 tRNA(Leu) + 18 tRNA(Lys) + 4 tRNA(Met) + 6 tRNA(Phe) + 3 tRNA(Pro) + 12 tRNA(Ser) + 9 tRNA(Thr) + 23 tRNA(Val) + 9 tRNA(Asp) + 15 tRNA (Glu) + PAS_chr1-1_0382_peptide  (cytoplasm)

17840. r_PAS_chr1-1_0414_peptide_translation
   854 H2O + 427 ATP + 427 GTP + 2 L-Tyrosyl-tRNA(Tyr) + 15 L-Alanyl-tRNA(Ala) + 20 L-Arginyl-tRNA(Arg) + 11 L-Asparaginyl-tRNA(Asn) + 10 L-Glutaminyl-tRNA(Gln) + 4 Glycyl-tRNA(Gly) + 4 L-Histidyl-tRNA(His) + 10 L-Isoleucyl-tRNA(Ile) + 16 L-Leucyl-tRNA(Leu) + 42 L-Lysine-tRNA (Lys) + 2 L-Methionyl-tRNA (Met) + 4 L-Phenylalanyl-tRNA(Phe) + 8 L-Prolyl-tRNA(Pro) + 13 L-Seryl-tRNA(Ser) + 8 L-Threonyl-tRNA(Thr) + 14 L-Valyl-tRNA(Val) + 10 L-Aspartyl-tRNA(Asp) + 20 L-Glutamyl-tRNA(Glu) → 854 H+ + 854 Phosphate + 427 ADP + 427 GDP + 2 tRNA(Tyr) + 15 tRNA(Ala) + 20 tRNA(Arg) + 11 tRNA(Asn) + 10 tRNA(Gln) + 4 tRNA(Gly) + 4 tRNA(His) + 10 tRNA(Ile) + 16 tRNA(Leu) + 42 tRNA(Lys) + 2 tRNA(Met) + 4 tRNA(Phe) + 8 tRNA(Pro) + 13 tRNA(Ser) + 8 tRNA(Thr) + 14 tRNA(Val) + 10 tRNA(Asp) + 20 tRNA (Glu) + PAS_chr1-1_0414_peptide  (cytoplasm)

17841. r_PAS_chr1-1_0439_peptide_translation
   806 H2O + 403 ATP + 403 GTP + 6 L-Tyrosyl-tRNA(Tyr) + 17 L-Alanyl-tRNA(Ala) + 22 L-Arginyl-tRNA(Arg) + 5 L-Asparaginyl-tRNA(Asn) + 2 L-Cysteinyl-tRNA(Cys) + 8 L-Glutaminyl-tRNA(Gln) + 18 Glycyl-tRNA(Gly) + 5 L-Histidyl-tRNA(His) + 8 L-Isoleucyl-tRNA(Ile) + 15 L-Leucyl-tRNA(Leu) + 18 L-Lysine-tRNA (Lys) + 2 L-Methionyl-tRNA (Met) + 7 L-Phenylalanyl-tRNA(Phe) + 5 L-Prolyl-tRNA(Pro) + 20 L-Seryl-tRNA(Ser) + 12 L-Threonyl-tRNA(Thr) + 2 L-Tryptophanyl-tRNA(Trp) + 8 L-Valyl-tRNA(Val) + 5 L-Aspartyl-tRNA(Asp) + 16 L-Glutamyl-tRNA(Glu) → 806 H+ + 806 Phosphate + 403 ADP + 403 GDP + 6 tRNA(Tyr) + 17 tRNA(Ala) + 22 tRNA(Arg) + 5 tRNA(Asn) + 2 tRNA(Cys) + 8 tRNA(Gln) + 18 tRNA(Gly) + 5 tRNA(His) + 8 tRNA(Ile) + 15 tRNA(Leu) + 18 tRNA(Lys) + 2 tRNA(Met) + 7 tRNA(Phe) + 5 tRNA(Pro) + 20 tRNA(Ser) + 12 tRNA(Thr) + 2 tRNA(Trp) + 8 tRNA(Val) + 5 tRNA(Asp) + 16 tRNA (Glu) + PAS_chr1-1_0439_peptide  (cytoplasm)

17842. r_PAS_chr1-1_0443_peptide_translation
   10230 H2O + 5115 ATP + 5115 GTP + 93 L-Tyrosyl-tRNA(Tyr) + 142 L-Alanyl-tRNA(Ala) + 121 L-Arginyl-tRNA(Arg) + 119 L-Asparaginyl-tRNA(Asn) + 41 L-Cysteinyl-tRNA(Cys) + 118 L-Glutaminyl-tRNA(Gln) + 65 Glycyl-tRNA(Gly) + 66 L-Histidyl-tRNA(His) + 171 L-Isoleucyl-tRNA(Ile) + 356 L-Leucyl-tRNA(Leu) + 165 L-Lysine-tRNA (Lys) + 52 L-Methionyl-tRNA (Met) + 125 L-Phenylalanyl-tRNA(Phe) + 71 L-Prolyl-tRNA(Pro) + 222 L-Seryl-tRNA(Ser) + 123 L-Threonyl-tRNA(Thr) + 20 L-Tryptophanyl-tRNA(Trp) + 163 L-Valyl-tRNA(Val) + 134 L-Aspartyl-tRNA(Asp) + 190 L-Glutamyl-tRNA(Glu) → 10230 H+ + 10230 Phosphate + 5115 ADP + 5115 GDP + 93 tRNA(Tyr) + 142 tRNA(Ala) + 121 tRNA(Arg) + 119 tRNA(Asn) + 41 tRNA(Cys) + 118 tRNA(Gln) + 65 tRNA(Gly) + 66 tRNA(His) + 171 tRNA(Ile) + 356 tRNA(Leu) + 165 tRNA(Lys) + 52 tRNA(Met) + 125 tRNA(Phe) + 71 tRNA(Pro) + 222 tRNA(Ser) + 123 tRNA(Thr) + 20 tRNA(Trp) + 163 tRNA(Val) + 134 tRNA(Asp) + 190 tRNA (Glu) + PAS_chr1-1_0443_peptide  (cytoplasm)

17843. r_PAS_chr1-1_0446_peptide_translation
   1578 H2O + 789 ATP + 789 GTP + 11 L-Tyrosyl-tRNA(Tyr) + 19 L-Alanyl-tRNA(Ala) + 13 L-Arginyl-tRNA(Arg) + 15 L-Asparaginyl-tRNA(Asn) + 6 L-Cysteinyl-tRNA(Cys) + 10 L-Glutaminyl-tRNA(Gln) + 19 Glycyl-tRNA(Gly) + 12 L-Histidyl-tRNA(His) + 26 L-Isoleucyl-tRNA(Ile) + 36 L-Leucyl-tRNA(Leu) + 34 L-Lysine-tRNA (Lys) + 6 L-Methionyl-tRNA (Met) + 16 L-Phenylalanyl-tRNA(Phe) + 8 L-Prolyl-tRNA(Pro) + 45 L-Seryl-tRNA(Ser) + 27 L-Threonyl-tRNA(Thr) + 6 L-Tryptophanyl-tRNA(Trp) + 33 L-Valyl-tRNA(Val) + 26 L-Aspartyl-tRNA(Asp) + 26 L-Glutamyl-tRNA(Glu) → 1578 H+ + 1578 Phosphate + 789 ADP + 789 GDP + 11 tRNA(Tyr) + 19 tRNA(Ala) + 13 tRNA(Arg) + 15 tRNA(Asn) + 6 tRNA(Cys) + 10 tRNA(Gln) + 19 tRNA(Gly) + 12 tRNA(His) + 26 tRNA(Ile) + 36 tRNA(Leu) + 34 tRNA(Lys) + 6 tRNA(Met) + 16 tRNA(Phe) + 8 tRNA(Pro) + 45 tRNA(Ser) + 27 tRNA(Thr) + 6 tRNA(Trp) + 33 tRNA(Val) + 26 tRNA(Asp) + 26 tRNA (Glu) + PAS_chr1-1_0446_peptide  (cytoplasm)

17844. r_PAS_chr1-3_0034_peptide_translation
   1362 H2O + 681 ATP + 681 GTP + 6 L-Tyrosyl-tRNA(Tyr) + 36 L-Alanyl-tRNA(Ala) + 26 L-Arginyl-tRNA(Arg) + 17 L-Asparaginyl-tRNA(Asn) + 2 L-Cysteinyl-tRNA(Cys) + 11 L-Glutaminyl-tRNA(Gln) + 26 Glycyl-tRNA(Gly) + 8 L-Histidyl-tRNA(His) + 22 L-Isoleucyl-tRNA(Ile) + 27 L-Leucyl-tRNA(Leu) + 28 L-Lysine-tRNA (Lys) + 5 L-Methionyl-tRNA (Met) + 8 L-Phenylalanyl-tRNA(Phe) + 16 L-Prolyl-tRNA(Pro) + 26 L-Seryl-tRNA(Ser) + 20 L-Threonyl-tRNA(Thr) + 4 L-Tryptophanyl-tRNA(Trp) + 29 L-Valyl-tRNA(Val) + 8 L-Aspartyl-tRNA(Asp) + 15 L-Glutamyl-tRNA(Glu) → 1362 H+ + 1362 Phosphate + 681 ADP + 681 GDP + 6 tRNA(Tyr) + 36 tRNA(Ala) + 26 tRNA(Arg) + 17 tRNA(Asn) + 2 tRNA(Cys) + 11 tRNA(Gln) + 26 tRNA(Gly) + 8 tRNA(His) + 22 tRNA(Ile) + 27 tRNA(Leu) + 28 tRNA(Lys) + 5 tRNA(Met) + 8 tRNA(Phe) + 16 tRNA(Pro) + 26 tRNA(Ser) + 20 tRNA(Thr) + 4 tRNA(Trp) + 29 tRNA(Val) + 8 tRNA(Asp) + 15 tRNA (Glu) + PAS_chr1-3_0034_peptide  (cytoplasm)

17845. r_PAS_chr1-3_0056_peptide_translation
   514 H2O + 257 ATP + 257 GTP + 2 L-Tyrosyl-tRNA(Tyr) + 5 L-Alanyl-tRNA(Ala) + 17 L-Arginyl-tRNA(Arg) + 5 L-Asparaginyl-tRNA(Asn) + 6 L-Glutaminyl-tRNA(Gln) + 5 Glycyl-tRNA(Gly) + L-Histidyl-tRNA(His) + 6 L-Isoleucyl-tRNA(Ile) + 9 L-Leucyl-tRNA(Leu) + 25 L-Lysine-tRNA (Lys) + 5 L-Methionyl-tRNA (Met) + 2 L-Prolyl-tRNA(Pro) + 9 L-Seryl-tRNA(Ser) + 4 L-Threonyl-tRNA(Thr) + 2 L-Tryptophanyl-tRNA(Trp) + 4 L-Valyl-tRNA(Val) + 5 L-Aspartyl-tRNA(Asp) + 16 L-Glutamyl-tRNA(Glu) → 514 H+ + 514 Phosphate + 257 ADP + 257 GDP + 2 tRNA(Tyr) + 5 tRNA(Ala) + 17 tRNA(Arg) + 5 tRNA(Asn) + 6 tRNA(Gln) + 5 tRNA(Gly) + tRNA(His) + 6 tRNA(Ile) + 9 tRNA(Leu) + 25 tRNA(Lys) + 5 tRNA(Met) + 2 tRNA(Pro) + 9 tRNA(Ser) + 4 tRNA(Thr) + 2 tRNA(Trp) + 4 tRNA(Val) + 5 tRNA(Asp) + 16 tRNA (Glu) + PAS_chr1-3_0056_peptide  (cytoplasm)

17846. r_PAS_chr1-3_0068_peptide_translation
   1254 H2O + 627 ATP + 627 GTP + 7 L-Tyrosyl-tRNA(Tyr) + 34 L-Alanyl-tRNA(Ala) + 12 L-Arginyl-tRNA(Arg) + 14 L-Asparaginyl-tRNA(Asn) + 8 L-Glutaminyl-tRNA(Gln) + 23 Glycyl-tRNA(Gly) + 4 L-Histidyl-tRNA(His) + 21 L-Isoleucyl-tRNA(Ile) + 24 L-Leucyl-tRNA(Leu) + 15 L-Lysine-tRNA (Lys) + 8 L-Methionyl-tRNA (Met) + 17 L-Phenylalanyl-tRNA(Phe) + 15 L-Prolyl-tRNA(Pro) + 21 L-Seryl-tRNA(Ser) + 17 L-Threonyl-tRNA(Thr) + 27 L-Valyl-tRNA(Val) + 19 L-Aspartyl-tRNA(Asp) + 27 L-Glutamyl-tRNA(Glu) → 1254 H+ + 1254 Phosphate + 627 ADP + 627 GDP + 7 tRNA(Tyr) + 34 tRNA(Ala) + 12 tRNA(Arg) + 14 tRNA(Asn) + 8 tRNA(Gln) + 23 tRNA(Gly) + 4 tRNA(His) + 21 tRNA(Ile) + 24 tRNA(Leu) + 15 tRNA(Lys) + 8 tRNA(Met) + 17 tRNA(Phe) + 15 tRNA(Pro) + 21 tRNA(Ser) + 17 tRNA(Thr) + 27 tRNA(Val) + 19 tRNA(Asp) + 27 tRNA (Glu) + PAS_chr1-3_0068_peptide  (cytoplasm)